Cardiolipin Biosynthesis CL(18:0/18:0/18:3(9Z,12Z,15Z)/20:4(8Z,11Z,14Z,17Z)) (SMP0099085, PW100108)

Organism: Drosophila melanogaster
Category: Metabolic

Description:
Cardiolipin (CL) is an important component of the inner mitochondrial membrane where it constitutes about 20% of the total lipid composition. It is essential for the optimal function of numerous enzymes that are involved in mitochondrial energy metabolism (Wikipedia). Cardiolipin biosynthesis occurs mainly in the mitochondria, but there also exists an alternative synthesis route for CDP-diacylglycerol that takes place in the endoplasmic reticulum. This second route may supplement this pathway. All membrane-localized enzymes are coloured dark green in the image. First, dihydroxyacetone phosphate (or glycerone phosphate) from glycolysis is used by the cytosolic enzyme glycerol-3-phosphate dehydrogenase [NAD(+)] to synthesize sn-glycerol 3-phosphate. Second, the mitochondrial outer membrane enzyme glycerol-3-phosphate acyltransferase esterifies an acyl-group to the sn-1 position of sn-glycerol 3-phosphate to form 1-acyl-sn-glycerol 3-phosphate (lysophosphatidic acid or LPA). Third, the enzyme 1-acyl-sn-glycerol-3-phosphate acyltransferase converts LPA into phosphatidic acid (PA or 1,2-diacyl-sn-glycerol 3-phosphate) by esterifying an acyl-group to the sn-2 position of the glycerol backbone. PA is then transferred to the inner mitochondrial membrane to continue cardiolipin synthesis. Fourth, magnesium-dependent phosphatidate cytidylyltransferase catalyzes the conversion of PA into CDP-diacylglycerol. Fifth, CDP-diacylglycerol--glycerol-3-phosphate 3-phosphatidyltransferase synthesizes phosphatidylglycerophosphate (PGP). Sixth, phosphatidylglycerophosphatase and protein-tyrosine phosphatase dephosphorylates PGP to form phosphatidylglycerol (PG). Last, cardiolipin synthase catalyzes the synthesis of cardiolipin by transferring a phosphatidyl group from a second CDP-diacylglycerol to PG. It requires a divalent metal cation cofactor.

Steps:
1. NADH + Dihydroxyacetone phosphate + Hydrogen Ion => NAD + Glycerol 3-phosphate; catalyst: Glycerol-3-phosphate dehydrogenase [NAD(+)], cytoplasmic (Gpdh)
2. Stearoyl-CoA + Glycerol 3-phosphate => Coenzyme A + LPA(18:0/0:0); catalyst: BcDNA.GH07066 (mino)
3. Stearoyl-CoA + LPA(18:0/0:0) => Coenzyme A + PA(18:0/18:0); catalyst: 1-acyl-sn-glycerol-3-phosphate acyltransferase (Agpat1)
4. Transport: PA(18:0/18:0) [Mitochondrial Outer Membrane] => PA(18:0/18:0) [Mitochondrial Inner Membrane]
5. Cytidine triphosphate + PA(18:0/18:0) => Pyrophosphate + CDP-DG(18:0/18:0); catalyst: Phosphatidate cytidylyltransferase (CdsA-RA); EC 2.7.7.41
6. CDP-DG(18:0/18:0) + Glycerol 3-phosphate => Cytidine monophosphate + PGP(18:0/18:0); catalyst: CDP-diacylglycerol--glycerol-3-phosphate 3-phosphatidyltransferase (PL D); EC 2.7.8.5
7. Water + PGP(18:0/18:0) => PG(18:0/18:0) + Phosphate; catalyst: Phosphatidylglycerophosphatase and protein-tyrosine phosphatase 1 (PTPMT1)
8. CDP-DG(18:3(9Z,12Z,15Z)/20:4(8Z,11Z,14Z,17Z)) + PG(18:0/18:0) => Cytidine monophosphate + CL(18:0/18:0/18:3(9Z,12Z,15Z)/20:4(8Z,11Z,14Z,17Z)); catalyst: Probable cardiolipin synthase (CMP-forming) (CLS)

Linked pathways:
Glycolysis via Dihydroxyacetone phosphate

Proteins:
Phosphatidate cytidylyltransferase (CdsA-RA, B6IDT4); BcDNA.GH07066 (mino, Q9Y137); 1-acyl-sn-glycerol-3-phosphate acyltransferase (Agpat1, Q9VYJ4); Glycerol-3-phosphate dehydrogenase [NAD(+)], cytoplasmic (Gpdh, Q9VML0); CDP-diacylglycerol--glycerol-3-phosphate 3-phosphatidyltransferase (PL D, Q9VE36); Phosphatidylglycerophosphatase and protein-tyrosine phosphatase 1 (PTPMT1, Q9VCI6); Probable cardiolipin synthase (CMP-forming) (CLS, Q9VBN4)

Metabolites:
CDP-DG(18:0/18:0); CDP-DG(18:3(9Z,12Z,15Z)/20:4(8Z,11Z,14Z,17Z)); CL(18:0/18:0/18:3(9Z,12Z,15Z)/20:4(8Z,11Z,14Z,17Z)); Coenzyme A; Cytidine monophosphate; Cytidine triphosphate; Dihydroxyacetone phosphate; Glycerol 3-phosphate; Hydrogen Ion; LPA(18:0/0:0); NAD; NADH; PA(18:0/18:0); PG(18:0/18:0); PGP(18:0/18:0); Phosphate; Pyrophosphate; Stearoyl-CoA; Water